Miscellaneous in Streptococcus agalactiae MRI Z1 206
Subsystem of AGORA2 Streptococcus agalactiae MRI Z1 206, a genome-scale metabolic model of Streptococcus agalactiae MRI Z1 206, version 2.01. It holds 8 reactions and 11 genes.

reaction | equation | compartment | EC | gene rule | PMID
GLYALDPP: D-Glyceraldehyde 3-phosphate phosphatase | L-arginine + Glyceraldehyde 3-phosphate <-> H+ + L-N2-(2-Carboxyethyl)arginine + phosphate | cytosol | - | SAG0119_RS0100360 or SAG0119_RS0100560 or WP_001226242.1 or murA | -
H2CO3D: Carboxylic Acid Dissociation | CO2 + H2O <-> H+ + Bicarbonate | cytosol | 4.2.1.1 | SAG0119_RS0110450 or (QOR44_RS00825 or WP_000683374.1) | -
OHNADOR: alcohol:NAD+ oxidoreductase | 2-Hydroxymethylnaphthalene + NAD+ <-> 2-Naphthaldehyde + H+ + NADH | cytosol | - | SAG0119_RS0107795 or SAG0119_RS0107790 or QOR44_RS07990 | -
OHOR: alcohol:NAD+ oxidoreductase | 1-Hydroxymethylnaphthalene + NAD+ <-> 1-Naphthaldehyde + H+ + NADH | cytosol | - | QOR44_RS07990 or SAG0119_RS0107790 or SAG0119_RS0107795 | -
POHNADOR: primary_alcohol:NAD+ oxidoreductase | Primary alcohol + NAD+ <-> Aldehyde + H+ + NADH | cytosol | - | SAG0119_RS0107795 or QOR44_RS07990 or SAG0119_RS0107790 | -
SOHOR: Secondary_alcohol:NAD+ oxidoreductase | Secondary alcohol + NAD+ <-> H+ + Ketone + NADH | cytosol | - | SAG0119_RS0107795 or QOR44_RS07990 or SAG0119_RS0107790 | -
r0610: CTP:D-Tagatose 6-Phosphate 1-Phosphotransferase | D-tagatofuranose 6-phosphate(2-) + CTP <-> D-tagatofuranose 1,6-bisphosphate(4-) + CDP + H+ | cytosol | - | SAG0119_RS0105340 | -
r0611: ITP:D-Tagatose 6-Phosphate 1-Phosphotransferase | D-tagatofuranose 6-phosphate(2-) + ITP(3-) <-> D-tagatofuranose 1,6-bisphosphate(4-) + H+ + IDP(3-) | cytosol | - | SAG0119_RS0105340 | -